model_w_kdg_ex (C-CoMP-STC/GEM-mit1002): Transport, Outer Membrane Porin
Organism: an organism or community that the file does not name
8 reactions and 9 genes.
The model file names no subsystems; reactions are grouped by the subsystem or pathway that their identifiers have in BiGG, VMH, KEGG or MetaCyc, so a group may be only a fragment of its pathway.

reaction | equation | compartment | EC | gene rule | PMID
rxn29147_c0: copper transport out via proton antiport | H+ [extracellular space] + COPPER (I) ION [cytosol] <=> H+ [cytosol] + COPPER (I) ION [extracellular space] | several | - | (G_WP_049586048.1 [WP_049586048.1] or G_WP_012516834.1 [WP_012516834.1]) and (G_WP_049587498.1 [WP_049587498.1] or G_WP_049586047.1 [WP_049586047.1]) | -
rxn05206_c0: Potassium uptake | K+ [cytosol] => K+ [extracellular space] | several | 1.A.1.-.- | G_WP_014949914.1 [WP_014949914.1] and G_WP_049586645.1 [WP_049586645.1] and G_WP_049588766.1 [WP_049588766.1] and G_WP_049588948.1 [WP_049588948.1] and G_WP_049588845.1 [WP_049588845.1] | -
rxn08428_c0: ethanol transport via diffusion (extracellular to periplasm) | Ethanol [cytosol] <=> Ethanol [extracellular space] | several | - | - | -
rxn08032_c0: acetaldehyde transport via diffusion (extracellular to periplasm) | Acetaldehyde [cytosol] <=> Acetaldehyde [extracellular space] | several | - | - | -
rxn08691_c0: hydrogen transport via diffusion (extracellular to periplasm) | H2 [cytosol] <=> H2 [extracellular space] | several | - | - | -
rxn08689_c0: h2s transport (periplasm) | H2S [cytosol] <=> H2S [extracellular space] | several | - | - | -
rxn09260_c0: sulfite transport via diffusion (extracellular to periplasm) | Sulfite [cytosol] => Sulfite [extracellular space] | several | - | - | -
rxn09330_c0: thiosulfate transport via diffusion (extracellular to periplasm) | H2S2O3 [cytosol] <=> H2S2O3 [extracellular space] | several | - | - | -

Genes: G_WP_049586048.1, G_WP_012516834.1, G_WP_049587498.1, G_WP_049586047.1, G_WP_014949914.1, G_WP_049586645.1, G_WP_049588766.1, G_WP_049588948.1, G_WP_049588845.1